One subsystem of AGORA2 Streptococcus pneumoniae 5787 06, a genome-scale metabolic model of Streptococcus pneumoniae 5787 06, version 2.01: 18 reactions and 16 genes.

1. 2-dehydro-3-deoxy-D-gluconate-6-phosphate, EC 4.1.2.14
   2-Dehydro-3-deoxy-D-gluconate 6-phosphate <=> Glyceraldehyde 3-phosphate + Pyruvate  (cytosol)
   Genes: 760866.3.309_1.peg

2. 2-Deoxy-D-ribose-5-phosphate acetaldehyde-lyase, EC 4.1.2.4
   2-deoxy-D-ribose 5-phosphate(2-) <=> Acetaldehyde + Glyceraldehyde 3-phosphate  (cytosol)
   Genes: SPAR125_RS06790

3. Transketolase, EC 2.2.1.1
   alpha-D-Ribose 5-phosphate + D-xylulose 5-phosphate(2-) <=> Glyceraldehyde 3-phosphate + Sedoheptulose 7-phosphate  (cytosol)
   Genes: 760866.3.1954_42.peg or 760866.3.2045_43.peg or 760866.3.2046_44.peg

4. Transketolase, EC 2.2.1.1
   D-Erythrose 4-phosphate + D-xylulose 5-phosphate(2-) <=> D-Fructose 6-phosphate + Glyceraldehyde 3-phosphate  (cytosol)
   Genes: 760866.3.1954_42.peg or 760866.3.2045_43.peg or 760866.3.2046_44.peg

5. ATPSedoheptulose 7-phosphate 1-phosphotransferase, EC 2.7.1.11
   ATP + Sedoheptulose 7-phosphate => ADP + H+ + Sedoheptulose 1,7-bisphosphate  (cytosol)
   Genes: SPAR125_RS07060

6. Sedoheptulose 1,7-bisphosphate D-glyceraldehyde-3-phosphate-lyase, EC 4.1.2.13
   Sedoheptulose 1,7-bisphosphate <=> Dihydroxyacetone phosphate + D-Erythrose 4-phosphate  (cytosol)
   Genes: SPAR125_RS05710

7. beta-D-Glucose-6-phosphateNADP+ 1-oxoreductase, EC 1.1.1.49
   beta-D-glucose 6-phosphate + NADP+ <=> 6-phospho-D-glucono-1,5-lactone + H+ + NADPH  (cytosol)
   Genes: 760866.3.1190_46.peg

8. 6-Phosphogluconolactonase, EC 3.1.1.31
   6-phospho-D-glucono-1,5-lactone + H2O => 6-Phospho-D-gluconate + H+  (cytosol)
   Genes: 760866.3.1429_32.peg

9. Phosphogluconate Dehydrogenase, EC 1.1.1.351, 1.1.1.44
   6-Phospho-D-gluconate + NADP+ => CO2 + NADPH + D-ribulose 5-phosphate(2-)  (cytosol)
   Genes: 760866.3.363_18.peg

10. Ribulose 5-Phosphate 3-Epimerase, EC 5.1.3.1
   D-ribulose 5-phosphate(2-) <=> D-xylulose 5-phosphate(2-)  (cytosol)
   Genes: SPAR125_RS12475

11. Ribose-5-Phosphate Isomerase, EC 5.3.1.6
   alpha-D-Ribose 5-phosphate <=> D-ribulose 5-phosphate(2-)  (cytosol)
   Genes: SPAR125_RS06720

12. glucose 6-phosphate dehydrogenase
   D-Glucose 6-phosphate + NADP+ => 6-phospho-D-glucono-1,5-lactone + H+ + NADPH  (cytosol)
   Genes: 760866.3.1190_46.peg

13. Phosphopentomutase, EC 5.4.2.-, 5.4.2.2, 5.4.2.7
   alpha-D-Ribose 1-phosphate <=> alpha-D-Ribose 5-phosphate  (cytosol)
   Genes: SPAR125_RS06725

14. Phosphoribosylpyrophosphate Synthetase, EC 2.7.6.1
   ATP + alpha-D-Ribose 5-phosphate <=> AMP + H+ + 5-Phospho-alpha-D-ribose 1-diphosphate  (cytosol)
   Genes: SPAR125_RS05630 or SPAR125_RS03485

15. L-ribulokinase (L-ribulose), EC 2.7.1.16
   ATP + L-Ribulose => ADP + H+ + L-Ribulose 5-phosphate  (cytosol)

16. Xylitol Dehydrogenase (D-Xyulose-Forming), EC 1.1.1.9
   NAD+ + xylitol <=> H+ + NADH + D-xylulose  (cytosol)
   Genes: SPAR125_RS09055

17. Xylulokinase, EC 2.7.1.17
   ATP + D-xylulose => ADP + H+ + D-xylulose 5-phosphate(2-)  (cytosol)

18. 2-Deoxy-D-Ribose 1-Phosphate 1, 5-Phosphomutase Ec:5.4.2.7
   2-Deoxy-D-ribose 1-phosphate <=> 2-deoxy-D-ribose 5-phosphate(2-)  (cytosol)
   Genes: SPAR125_RS06725

Genes: SPAR125_RS06790, 760866.3.309_1.peg, SPAR125_RS05710, 760866.3.1190_46.peg, 760866.3.363_18.peg, SPAR125_RS07060, 760866.3.1429_32.peg, SPAR125_RS06725, SPAR125_RS05630, SPAR125_RS03485, SPAR125_RS12475, SPAR125_RS06720, 760866.3.1954_42.peg, 760866.3.2045_43.peg, 760866.3.2046_44.peg, SPAR125_RS09055

Subsystem: Pentose phosphate pathway